E. coli iJR904 (bioasp/meneco-pp), a genome-scale metabolic model of an organism or community that the file does not name: subsystems with one or two reactions
The model file names no subsystems; reactions are grouped by the subsystem or pathway that their identifiers have in BiGG, VMH, KEGG or MetaCyc, so a group may be only a fragment of its pathway.

- acon-T ⇌ acon-C in the cytosol. Aconitate isomerase (spontaneous) (EC 5.3.3.7), no gene assigned.
- acon-T + S-Adenosyl-L-methionine → E-3-carboxy-2-pentenedioate 6-methyl ester + S-Adenosyl-L-homocysteine in the cytosol. Trans-aconitate methyltransferase (EC 2.1.1.144), no gene assigned.
Subsystem: Alternate Carbon

- ATP C10H12N5O13P3 + H2O → ADP C10H12N5O10P2 + H+ + Phosphate in the cytosol. ATP maintenance requirement (EC 3.6.1.15, 3.6.1.3, 3.6.1.5), no gene assigned.
- ATP C10H12N5O13P3 + H2O → ADP C10H12N5O10P2 + H+ + Phosphate in the cytosol. Nucleoside-triphosphatase (ATP) (EC 3.6.1.15, 3.6.1.3, 3.6.1.5), no gene assigned.
Subsystem: Biomass and maintenance functions

- Betaine aldehyde + H2O + NADP+ → 2 H+ + NADPH + Glycine betaine in the cytosol. Betaine-aldehyde dehydrogenase (EC 1.2.1.8), no gene assigned.
Subsystem: Alternate Carbon and Nitrogen source, Amines and Polyamines Metabolism

- 2 Hydrogen peroxide → 2 H2O + O2 in the cytosol. Catalase (EC 1.11.1.21, 1.11.1.6), no gene assigned.
Subsystem: ROS Detoxification

- 2 Glyoxylate + H+ → CO2 + 2-Hydroxy-3-oxopropanoate in the cytosol. Glyoxalate carboligase (EC 4.1.1.47), no gene assigned.
- Glyoxylate + H+ + NADPH → NADP+ + Glycolate C2H3O3 in the cytosol. Glycolate dehydrogenase (NADP) (EC 1.1.1.79), no gene assigned.
Subsystem: Glyoxylate Metabolism

- CO2 + H2O ⇌ H+ + Bicarbonate in the cytosol. HCO3 equilibration reaction (EC 4.2.1.1), no gene assigned.
Subsystem: Butanoate metabolism

- Hexadecenoyl-CoA (n-C16:1CoA) → Trans-Hexadec-2-enoyl-CoA in the cytosol. HDCOAI, no gene assigned.
Subsystem: Fatty acid oxidation

- ATP C10H12N5O13P3 + Diphosphate ⇌ ADP C10H12N5O10P2 + Inorganic triphosphate in the cytosol. PPK2r, no gene assigned.
Subsystem: Respiration

- ATP C10H12N5O13P3 + H2O + Selenide → Selenophosphate + Phosphate + AMP C10H12N5O7P in the cytosol. Selenophosphate synthase (EC 2.7.9.3), no gene assigned.
Subsystem: Selenoamino acid metabolism

- Hydrogen peroxide + Reduced thioredoxin → 2 H2O + Oxidized thioredoxin in the cytosol. Hydrogen peroxide reductase (thioredoxin) (EC 1.11.1.15, 1.11.1.16), no gene assigned.
Subsystem: Cofactor and Prosthetic Group Metabolism

- H+ [periplasm] + Thymidine C10H14N2O5 [periplasm] ⇌ Thymidine C10H14N2O5 [cytosol] + H+ [cytosol]. THMDt2rpp, no gene assigned.
Subsystem: Transport, periplasmatic

- athr-L → Acetaldehyde + Glycine in the cytosol. THRA2i, no gene assigned.
- thr-L → Acetaldehyde + Glycine in the cytosol. THRAi, no gene assigned.
Subsystem: Glycine, serine, alanine, and threonine metabolism

- 2 H2O + O2 + Urate C5H4N4O3 → CO2 + Hydrogen peroxide + Allantoin in the cytosol. Uricase (EC 1.7.3.3), no gene assigned.
Subsystem: Nucleotides and nucleic acids